Reactions with no subsystem in Aspergillus fumigatus (part 4 of 7)
Subsystem of Model Exported from COBRA Toolbox (Chao-NNU/Pan-genome-sacle-metabolic-model-of-Aspergillus), a genome-scale metabolic model of Aspergillus fumigatus. It holds 1233 reactions and 522 genes.

reaction | equation | compartment | EC | gene rule | PMID
UF01637_C: (3.1.3.4) | H2O + phosphatidate -> 1,2-diacyl-sn-glycerol + phosphate | cytosol | 3.1.3.4 | KAH2078155.1 | -
UF01527_C: triacylglycerol lipase (3.1.1.3) | 1,2-diacyl-sn-glycerol + H2O -> 2-monoglyceride + fatty acid | cytosol | 3.1.1.3 | KAH2081494.1 | -
UF00970_C: acyl-CoA:2-acylglycerol O-acyltransferase (2.3.1.22) | 2-monoglyceride + acyl-CoA + 2 H+ -> 1,2-diacyl-sn-glycerol + coenzyme A(4-) | cytosol | 2.3.1.22 | KAH2071168.1 | -
UF02456_C: Phosphatidate 1 g (monounsaturated) transport | 2 H+ + phosphatidate -> 0.6582 phosphatidate 1 g (monounsaturated) | cytosol | - | - | -
UF02459_TCM: Phosphocholine 1 g (monounsaturated) transport | 1,2-diacyl-sn-glycero-3-phosphocholine -> 0.7454 Phosphocholine 1 g (monounsaturated) | cytosol | - | - | -
UF01541_C: 1-Acyl-sn-glycero-3-phosphocholine acylhydrolase (3.1.1.5) | 1-O-acyl-sn-glycero-3-phosphocholine(1+) + H2O -> fatty acid + sn-glycero-3-phosphocholine + H+ | cytosol | 3.1.1.5 | KAH2078022.1 | -
UF01470_C: CTP:ethanolamine-phosphate cytidylyltransferase (2.7.7.14) | CTP(4-) + O-phosphonatoethanaminium(1-) + H+ -> CDP-ethanolamine(1-) + diphosphate(3-) | cytosol | 2.7.7.14 | KAH2067462.1 | -
UF02460_TCM: phosphatidylethanolamine zwitterion transport | phosphatidylethanolamine zwitterion -> 0.7033 phosphatidylethanolamine 1 g (monounsaturated) | cytosol | - | - | -
UF01631_C: 1D-myo-inositol 1-phosphate phosphohydrolase (3.1.3.25) | H2O + 1D-myo-inositol 1-phosphate -> myo-Inositol + phosphate | cytosol | 3.1.3.25 | KAH2082367.1 | -
UF00338_C: myo-Inositol:oxygen oxidoreductase (1.13.99.1) | myo-Inositol + dioxygen -> D-glucopyranuronate + H2O + H+ | cytosol | 1.13.99.1 | KAH2063822.1 | -
UF01724_C: 1-D-Galactosyl-myo-inositol galactohydrolase (3.2.1.22) | D-galactopyranose + myo-Inositol <-> alpha-D-galactosyl-(1->3)-1D-myo-inositol + H2O | cytosol | 3.2.1.22 | KAH2084135.1 or KAH2084138.1 | -
UF02471_TCM: 1-phosphatidyl-1D-myo-inositol 1 gram (monounsaturated) | H+ + 1-phosphatidyl-1D-myo-inositol(1-) -> 0.8214 1-phosphatidyl-1D-myo-inositol 1 gram (monounsaturated) | cytosol | - | - | -
UF01494_C: CDP-diacylglycerol:L-serine 3-phosphatidyltransferase (2.7.8.8) | CDP-diacylglycerol(2-) + L-serine zwitterion -> CMP(2-) + H+ + 3-sn-phosphatidyl-L-serine(1-) | cytosol | 2.7.8.8 | KAH2069896.1 | -
UF02468_TCM: 3-sn-phosphatidyl-L-serine(1-) transport | H+ + 3-sn-phosphatidyl-L-serine(1-) -> 0.7463 phosphoserine 1 g (monounsaturated) | cytosol | - | - | -
UF01471_C: CTP:choline-phosphate cytidylyltransferase (2.7.7.15) | choline phosphate(1-) + CTP(4-) + H+ -> CDP-choline(1-) + diphosphate(3-) | cytosol | 2.7.7.15 | KAH2086210.1 | -
UF01841_C: CDP phosphohydrolase (3.6.1.5) | CTP(4-) + H2O -> CDP(3-) + H+ + phosphate | cytosol | 3.6.1.5 | KAH2089228.1 | -
UF02414_C: artificial | 0.716 ATP(4-) + 0.697 CTP(4-) + 0.718 GTP(4-) + H2O + 3.064 H+ + 0.934 UTP(4-) -> 3.064 diphosphate(3-) + RNA 1 g | cytosol | - | - | -
UF02383_C: Xanthosine-5'-phosphate:L-glutamine amido-ligase (AMP-forming) (6.3.5.2) | ATP(4-) + L-glutamine zwitterion + H2O + 5'-xanthylate(2-) -> AMP(2-) + L-glutamate + GMP(2-) + 2 H+ + diphosphate(3-) | cytosol | 6.3.5.2 | KAH2078860.1 | -
UF02385_C: L-aspartate:L-glutamine amido-ligase (AMP-forming) (6.3.5.4) | L-aspartate + ATP(4-) + L-glutamine zwitterion + H2O -> AMP(2-) + L-asparagine zwitterion + L-glutamate + H+ + diphosphate(3-) | cytosol | 6.3.5.4 | KAH2086984.1 | -
UF01754_C: L-asparagine amidohydrolase (3.5.1.1|3.5.1.38|3.5.5.4) | L-asparagine zwitterion + H2O -> L-aspartate + ammonium | cytosol | 3.5.1.1, 3.5.1.38, 3.5.5.4 | KAH2077330.1 | -
UF00860_C: carbamoyl-phosphate:L-aspartate carbamoyltransferase (2.1.3.2) | L-aspartate + carbamoyl phosphate(2-) -> N-carbamoyl-L-aspartate(2-) + H+ + phosphate | cytosol | 2.1.3.2 | KAH2083628.1 | -
UF01785_C: (S)-dihydroorotate amidohydrolase (3.5.2.3) | N-carbamoyl-L-aspartate(2-) + H+ <-> (S)-dihydroorotate + H2O | cytosol | 3.5.2.3 | KAH2084159.1 | -
UF00718_C: dihydroorotate dehydrogenase, molecular oxygen can replace fumarate (1.3.98.1) | (S)-dihydroorotate + dioxygen -> hydrogen peroxide + orotate | cytosol | 1.3.98.1 | KAH2087301.1 | -
UF01406_C: ATP:L-aspartate 4-phosphotransferase (2.7.2.4) | L-aspartate + ATP(4-) -> 4-phosphonato-L-aspartic acid(2-) + ADP(3-) | cytosol | 2.7.2.4 | KAH2063754.1 | -
UF00469_C: L-Aspartate-4-semialdehyde:NADP+ oxidoreductase (phosphorylating) (1.2.1.11) | 4-phosphonato-L-aspartic acid(2-) + H+ + NADPH(4-) -> L-aspartic acid 4-semialdehyde betaine + NADP(3-) + phosphate | cytosol | 1.2.1.11 | - | -
UF01879_C: L-aspartate 1-carboxy-lyase (beta-alanine-forming) (4.1.1.11|4.1.1.15) | L-aspartate + H+ -> beta-alanine zwitterion + CO2 | cytosol | 4.1.1.11, 4.1.1.15 | KAH2079997.1 | -
UF02248_C: L-Aspartate:tRNA(Asp) ligase (AMP-forming) (6.1.1.12|6.1.1.23) | L-aspartate + ATP(4-) + TRNA(Asp) -> AMP(2-) + Asp-tRNA(Asp) + diphosphate(3-) | cytosol | 6.1.1.12, 6.1.1.23 | KAH2078311.1 | -
UF02369_C: 1-(5-Phosphoribosyl)-5-amino-4-carboxyimidazole:L-aspartate ligase (ADP-forming) (6.3.2.6) | 5-amino-1-(5-phosphonato-D-ribosyl)imidazolium-4-carboxylate(2-) + L-aspartate + ATP(4-) -> (S)-2-[5-Amino-1-(5-phospho-D-ribosyl)imidazole-4-carboxamido]succinate + ADP(3-) + 2 H+ + phosphate | cytosol | 6.3.2.6 | KAH2091712.1 | -
UF02258_C: L-Asparagine:tRNA(Asn) ligase (AMP-forming) (6.1.1.22) | L-asparagine zwitterion + ATP(4-) + TRNA(Asn) -> AMP(2-) + Asn-tRNA(Asn) + diphosphate(3-) | cytosol | 6.1.1.22 | KAH2069814.1 | -
UF02386_C: HCO3-:L-glutamine amido-ligase (ADP-forming. carbamate-phosphorylating) (6.3.5.5) | 2 ATP(4-) + L-glutamine zwitterion + H2O + hydrogencarbonate -> 2 ADP(3-) + carbamoyl phosphate(2-) + L-glutamate + 2 H+ + phosphate | cytosol | 6.3.5.5 | KAH2083628.1 | -
UF02873_C: incomplete | L-histidine zwitterion + pyridoxal 5'-phosphate(2-) -> 4-amino-2-methyl-5-phosphonatooxymethylpyrimidine(2-) | cytosol | - | - | -
UF02262_C: L-lysine:tRNALys ligase (AMP-forming) (6.1.1.6) | ATP(4-) + L-lysinium + TRNA(Lys) -> AMP(2-) + Lys-tRNA(Lys) + diphosphate(3-) | cytosol | 6.1.1.6 | KAH2086525.1 | -
UF02155_C: S-Adenosyl-L-methionine:uroporphyrin-III C-methyltransferase (4.99.1.4) | iron(2+) + sirohydrochlorin(8-) -> 2 H+ + siroheme(8-) | cytosol | 4.99.1.4 | KAH2077080.1 | -
UF00522_C: Aldehyde:NADP+ oxidoreductase (1.2.1.5) | 2 H+ + NADPH(4-) + phenylacetate -> H2O + NADP(3-) + phenylacetaldehyde | cytosol | 1.2.1.5 | KAH2083639.1 or KAH2078982.1 or KAH2081508.1 or KAH2065555.1 or KAH2069909.1 | -
UF01607_C: (3.1.3.-) | H2O + NADPH(4-) -> NADH(2-) + phosphate | cytosol | 3.1.3.- | - | -
UF00403_c: (1.14.13.70) | 2 H+ + lanosterol + 3 NADPH(4-) + 3 dioxygen -> 4,4-dimethyl-5alpha-cholesta-8,14,24-trien-3beta-ol + formate + 4 H2O + 3 NADP(3-) | cytosol | - | KAH2086983.1 or KAH2067604.1 | -
UF00602_c: 4.4-dimethyl-5a-cholesta-8.24-dien-3b-ol:NADP+ D14-oxidoreductase (1.3.1.70) | 4,4-dimethyl-5alpha-cholesta-8,14,24-trien-3beta-ol + H+ + NADPH(4-) -> 14-demethyllanosterol + NADP(3-) | cytosol | - | KAH2088092.1 or KAH2078369.1 | -
UF00418_c: squalene.NADPH-hemoprotein:oxygen oxidoreductase (2.3-epoxidizing) (1.14.14.17) | H+ + NADPH(4-) + dioxygen + squalene -> (S)-2,3-epoxysqualene + H2O + NADP(3-) | cytosol | - | KAH2085566.1 | -
UF02236_c: (S)-2.3-Epoxysqualene mutase (cyclizing. lanosterol-forming) (5.4.99.7) | (S)-2,3-epoxysqualene -> lanosterol | cytosol | - | KAH2074252.1 | -
UF00984_c: sterol O-acyltransferase (2.3.1.26) | acyl-CoA + 2 H+ + lanosterol -> coenzyme A(4-) + lanosterol ester | cytosol | - | KAH2080847.1 | -
UF01518_c: sterol estarase (3.1.1.13) | H2O + lanosterol ester -> fatty acid + lanosterol | cytosol | - | KAH2081494.1 | -
UF00794_c: NADPH:ferricytochrome oxidoreductase (1.6.2.4) | ferricytochrome c + 2 NADPH(4-) -> ferrocytochrome c + H+ + 2 NADP(3-) | cytosol | - | KAH2075818.1 | -
UF01156_c: squalene synthase (2.5.1.21) | 2 2-trans,6-trans-farnesyl diphosphate(3-) + H+ + NADPH(4-) -> NADP(3-) + 2 diphosphate(3-) + squalene | cytosol | - | KAH2079003.1 | -
UF00113_C: D-arabinitol:NADP+ oxidoreductase (1.1.1.287) | H+ + NADPH(4-) + D-ribulose -> D-arabinitol + NADP(3-) | cytosol | 1.1.1.287 | KAH2087988.1 | -
UF00125_C: xylitol:NADP+ oxidoreductase (1.1.1.307) | H+ + NADPH(4-) + D-xylose -> NADP(3-) + xylitol | cytosol | 1.1.1.307, 1.1.1.21 | KAH2088006.1 | -
UF00228_C: L-galactonate:NADP+ oxidoreductase(1.1.1.365|1.1.1.-)_1_0_0_0_0_1_0_0_0_0_1_0_0_0_0_1_0_0_0_0_1_0_0_0_0 | D-galacturonate + 2 H+ + NADPH(4-) -> L-galactono-1,4-lactone + NADP(3-) | cytosol | 1.1.1.365, 1.1.1.- | KAH2063823.1 | -
UF01974_C: L-galactonate hydro-lyase (2-dehydro-3-deoxy-L-galactonate-forming) (4.2.1.146)_1_0_0_0_0_1_0_0_0_0_1_0_0_0_0_1_0_0_0_0_1_0_0_0_0 | L-galactono-1,4-lactone <-> 2-keto-3-deoxy-L-galactonate + H2O + H+ | cytosol | 4.2.1.146 | KAH2074954.1 | -
UF00402_C: phenol.NADPH:oxogen oxidoreductase (2-hydroxylating) (1.14.13.7) | H+ + NADPH(4-) + dioxygen + Phenol -> Catechol + H2O + NADP(3-) | cytosol | 1.14.13.7 | KAH2065433.1 or KAH2090628.1 or KAH2072813.1 | -
UF00801_C: nitrite:NADP+ oxidoreductase (1.7.1.2|1.7.1.3) | H+ + NADPH(4-) + nitrate -> H2O + NADP(3-) + nitrite | cytosol | 1.7.1.2, 1.7.1.3 | KAH2089279.1 | -
UF00272_c: (R)-2.3-dihydroxy-3-methylbutanoate:NADP+ oxidoreductase (isomerizing) (1.1.1.86|1.1.1.383)_1_0_0_0_0_1_0_0_0_0_1_0_0_0_0_1_0_0_0_0_1_0_0_0_0 | (S)-2-acetolactate + NADPH(4-) -> (R)-2,3-dihydroxy-3-methylbutanoate + NADP(3-) | cytosol | - | KAH2082605.1 | -
UF01469_C: GTP:D-mannose-1-phosphate guanylyltransferase (2.7.7.13) | GTP(4-) + H+ + alpha-D-mannose 1-phosphate(2-) -> GDP-alpha-D-mannose(2-) + diphosphate(3-) | cytosol | 2.7.7.13 | KAH2086527.1 | -
UF01112_C: GDPmannose:dolichyl-phosphate O-D-mannosyltransferase (2.4.1.83) | dolichyl phosphate + GDP-alpha-D-mannose(2-) -> dolichyl D-mannosyl phosphate + GDP(3-) + 2 H+ | cytosol | 2.4.1.83 | KAH2079928.1 | -
UF01078_C: mannosyl transferase (2.4.1.-) | dolichyl D-mannosyl phosphate + H+ -> dolichyl phosphate + (1->4)-beta-D-mannan | cytosol | 2.4.1.- | - | -
UF02409_C: artificial | 6.1736 (1->4)-beta-D-mannan -> mannan 1 g | cytosol | - | - | -
UF01797_C: GTP 7,8-8,9-dihydrolase(3.5.4.16) | GTP(4-) + H2O -> 7,8-dihydroneopterin 3'-triphosphate(4-) + formate + H+ | cytosol | 3.5.4.16 | KAH2075790.1 | -
UF01616_C: 7,8-dihydroneopterin-3'-triphosphate phosphohydrolase (alkaline optimum) (3.6.1.-) | 7,8-dihydroneopterin 3'-triphosphate(4-) + 3 H2O -> 7,8-dihydroneopterin + 2 H+ + 3 phosphate | cytosol | 3.1.3.1, 3.1.3.54, 3.1.7.6 | KAH2083774.1 or KAH2077232.1 | -
UF01932_C: 7,8-dihydroneopterin glycolaldehyde-lyase [6-(hydroxymethyl)-7,8-dihydropterin-forming] (4.1.2.25) | 7,8-dihydroneopterin -> 2-amino-6-(hydroxymethyl)-7,8-dihydropteridin-4-one + glycolaldehyde | cytosol | 4.1.2.25 | KAH2074957.1 | -
UF01151_C: 6-(hydroxymethyl)-7.8-dihydropterin:4-aminobenzoate 2-amino-4-hydroxydihydropteridine-6-methenyltransferase (2.5.1.15) | 2-amino-6-(hydroxymethyl)-7,8-dihydropteridin-4-one + 4-aminobenzoate -> 7,8-dihydropteroate + H2O | cytosol | 2.5.1.15 | KAH2074957.1 | -
UF01464_C: ATP:6-hydroxymethyl-7.8-dihydropterin 6'-diphosphotransferase (2.7.6.3) | 2-amino-6-(hydroxymethyl)-7,8-dihydropteridin-4-one + ATP(4-) -> (7,8-dihydropterin-6-yl)methyl diphosphate(3-) + AMP(2-) + H+ | cytosol | 2.7.6.3 | KAH2074957.1 | -
UF01152_C: (7.8-dihydropterin-6-yl)methyl diphosphate:4-aminobenzoate 2-amino-4-hydroxy-7.8-dihydropteridine-6-methenyltransferase (2.5.1.15) | (7,8-dihydropterin-6-yl)methyl diphosphate(3-) + 4-aminobenzoate -> 7,8-dihydropteroate + diphosphate(3-) | cytosol | 2.5.1.15 | KAH2074957.1 | -
UF01801_C: GTP 7.8-8.9-dihydrolase (diphosphate-forming) (3.5.4.25) | GTP(4-) + 3 H2O -> 2,5-diamino-4-hydroxy-6-(5-phosphonatoribosylamino)pyrimidine + formate + 2 H+ + diphosphate(3-) | cytosol | 3.5.4.25 | KAH2063037.1 | -
UF01848_C: (3.6.1.5|3.6.5.1|3.6.5.2|3.6.5.3|3.6.5.4|3.6.5.5|3.6.5.6) | GTP(4-) + H2O -> GDP(3-) + H+ + phosphate | cytosol | 3.6.1.5, 3.6.5.1, 3.6.5.2, 3.6.5.3, 3.6.5.4, 3.6.5.5, 3.6.5.6 | KAH2068309.1 | -
UF01856_C: Apyrase(3.6.1.5) | GTP(4-) + 2 H2O -> GMP(2-) + 2 H+ + 2 phosphate | cytosol | 3.6.1.5 | KAH2089228.1 | -
UF01351_C: dATP:cytidine 5'-phosphotransferase (2.7.1.48) | cytidine + dATP(4-) -> CMP(2-) + dADP(3-) + H+ | cytosol | 2.7.1.48 | KAH2069794.1 | -
UF01352_C: ITP:cytidine 5'-phosphotransferase (2.7.1.48) | cytidine + ITP(4-) -> CMP(2-) + H+ + IDP(3-) | cytosol | 2.7.1.48 | KAH2069794.1 | -
UF01355_C: dCTP:cytidine 5'-phosphotransferase (2.7.1.48) | cytidine + dCTP(4-) -> CMP(2-) + dCDP(3-) + H+ | cytosol | 2.7.1.48 | KAH2069794.1 | -
UF01359_C: UTP:cytidine 5'-phosphotransferase (2.7.1.48) | cytidine + UTP(4-) -> CMP(2-) + H+ + UDP(3-) | cytosol | 2.7.1.48 | KAH2069794.1 | -
UF01362_C: dUTP:cytidine 5'-phosphotransferase (2.7.1.48) | cytidine + dUTP(4-) -> CMP(2-) + dUDP(3-) + H+ | cytosol | 2.7.1.48 | KAH2069794.1 | -
UF01363_C: dGTP:cytidine 5'-phosphotransferase (2.7.1.48) | cytidine + dGTP(4-) -> CMP(2-) + dGDP(3-) + H+ | cytosol | 2.7.1.48 | KAH2069794.1 | -
UF01364_C: dTTP:cytidine 5'-phosphotransferase (2.7.1.48) | cytidine + dTTP(4-) -> CMP(2-) + dTDP(3-) + H+ | cytosol | 2.7.1.48 | KAH2069794.1 | -
UF01838_C: dTDP phosphohydrolase (3.6.1.5) | dTDP(3-) + H2O -> dTMP(2-) + H+ + phosphate | cytosol | 3.6.1.5 | KAH2089228.1 | -
UF01805_C: Cytidine aminohydrolase (3.5.4.5) | cytidine + H2O + H+ -> ammonium + uridine | cytosol | 3.5.4.5 | KAH2068315.1 | -
UF01348_C: dCTP:uridine 5'-phosphotransferase (2.7.1.48) | dCTP(4-) + uridine -> dCDP(3-) + H+ + UMP(2-) | cytosol | 2.7.1.48 | KAH2069794.1 | -
UF01354_C: UTP:uridine 5'-phosphotransferase (2.7.1.48) | uridine + UTP(4-) -> H+ + UDP(3-) + UMP(2-) | cytosol | 2.7.1.48 | KAH2069794.1 | -
UF01356_C: dTTP:uridine 5'-phosphotransferase (2.7.1.48) | dTTP(4-) + uridine -> dTDP(3-) + H+ + UMP(2-) | cytosol | 2.7.1.48 | KAH2069794.1 | -
UF01357_C: ITP:uridine 5'-phosphotransferase (2.7.1.48) | ITP(4-) + uridine -> H+ + IDP(3-) + UMP(2-) | cytosol | 2.7.1.48 | KAH2069794.1 | -
UF01358_C: dATP:uridine 5'-phosphotransferase (2.7.1.48) | dATP(4-) + uridine -> dADP(3-) + H+ + UMP(2-) | cytosol | 2.7.1.48 | KAH2069794.1 | -
UF01360_C: ATP:uridine 5'-phosphotransferase (2.7.1.48) | ATP(4-) + uridine -> ADP(3-) + H+ + UMP(2-) | cytosol | 2.7.1.48 | KAH2069794.1 | -
UF00546_C: retinal:oxygen oxidoreductase (1.2.3.1) | H2O + dioxygen + All-trans-Retinal -> hydrogen peroxide + H+ + retinoate | cytosol | 1.2.3.1 | - | -
UF00719_C: 15-cis-phytoene:acceptor oxidoreductase (1.3.99.28|1.3.99.29|1.3.99.30|1.3.99.31) | 2 ferricytochrome c + 15-cis-phytoene -> 2 ferrocytochrome c + all-trans-phytofluene | cytosol | 1.3.99.28, 1.3.99.29, 1.3.99.30, 1.3.99.31 | - | -
UF00720_C: 15-cis-phytoene:acceptor oxidoreductase (1.3.99.28|1.3.99.29|1.3.99.30|1.3.99.31|1.3.5.5) | 2 ferricytochrome c + all-trans-phytofluene -> 2 ferrocytochrome c + all-trans-zeta-carotene | cytosol | 1.3.99.28, 1.3.99.29, 1.3.99.30, 1.3.99.31, 1.3.5.5 | - | -
UF00440_C: dihydroceramide.ferrocytochrome b5:oxygen oxidoreductase (4.5-dehydrogenating) (1.14.19.17) | ceramide A (C26) + 2 ferrocytochrome b5 + 2 H+ + dioxygen -> ceramide B (C26) + 2 ferricytochrome b5 + H2O | cytosol | 1.14.19.17 | KAH2086988.1 | -
UF01765_C: N-Acylsphingosine amidohydrolase (3.5.1.23) | ceramide B (C26) + H2O -> cerotate + phytosphingosine(1+) | cytosol | 3.5.1.23 | KAH2080806.1 | -
UF01763_C: N-Acylsphingosine amidohydrolase (3.5.1.23) | ceramide A (C26) + H2O -> cerotate + sphinganine(1+) | cytosol | 3.5.1.23 | KAH2080806.1 | -
UF00445_C: episterol,ferrocytochrome b5:oxygen oxidoreductase 5,6-dehydrogenating (1.14.19.20) | 9xi-episterol + 2 ferrocytochrome b5 + 2 H+ + dioxygen -> 5,7,24(28)-ergostatrienol + 2 ferricytochrome b5 + 2 H2O | cytosol | 1.14.19.20 | KAH2076902.1 or KAH2090511.1 | -
UF00981_c: sterol O-acyltransferase (2.3.1.26) | acyl-CoA + 9xi-episterol + 2 H+ -> coenzyme A(4-) + episterol ester | cytosol | - | KAH2080847.1 | -
UF01515_c: sterol estarase (3.1.1.13) | episterol ester + H2O -> 9xi-episterol + fatty acid | cytosol | - | KAH2081494.1 | -
UF00983_c: sterol O-acyltransferase (2.3.1.26) | acyl-CoA + fecosterol + 2 H+ -> coenzyme A(4-) + fecosterol ester | cytosol | - | KAH2080847.1 | -
UF01517_c: sterol estarase (3.1.1.13) | fecosterol ester + H2O -> fatty acid + fecosterol | cytosol | - | KAH2081494.1 | -
UF02177_C: (5.3.3.5) | fecosterol -> 9xi-episterol | cytosol | 5.3.3.5 | KAH2078832.1 or KAH2077599.1 | -
UF00986_c: sterol O-acyltransferase (2.3.1.26) | acyl-CoA + 2 H+ + zymosterol -> coenzyme A(4-) + zymosterol ester | cytosol | - | KAH2080847.1 | -
UF01520_c: sterol estarase (3.1.1.13) | H2O + zymosterol ester -> fatty acid + zymosterol | cytosol | - | KAH2081494.1 | -
UF00840_C: S-Adenosyl-L-methionine:zymosterol C-methyltransferase (2.1.1.41) | S-adenosyl-L-methionine zwitterion + zymosterol -> S-adenosyl-L-homocysteine zwitterion + fecosterol + 2 H+ | cytosol | 2.1.1.41 | KAH2075364.1 or KAH2072606.1 | -
UF00869_c: (2.3.1.-) 0 0 0 0 0 0 0 0 0 0 0 0 0 0 0 0 0 0 0 0 | acyl-CoA + 2-monolysocardiolipin -> cardiolipin(2-) + coenzyme A(4-) | cytosol | - | - | -
UF01514_c: (3.1.1.-) 0 0 0 0 0 0 0 0 0 0 0 0 0 0 0 0 0 0 0 0 | cardiolipin(2-) + H2O + 2 H+ -> fatty acid + 2-monolysocardiolipin | cytosol | - | - | -
UF01035_C: Palmitoyl-CoA:L-serine C-palmitoyltransferase (decarboxylating) (2.3.1.50) | H+ + palmitoyl-CoA(4-) + L-serine zwitterion -> 3-dehydrosphinganinium(1+) + CO2 + coenzyme A(4-) | cytosol | 2.3.1.50 | KAH2082394.1 | -
UF01333_C: ATP:pyridoxal 5'-phosphotransferase (2.7.1.35) | ATP(4-) + pyridoxal -> ADP(3-) + H+ + pyridoxal 5'-phosphate(2-) | cytosol | 2.7.1.35 | KAH2078340.1 | -
UF00305_C: D-Glucose:D-fructose oxidoreductase (1.1.99.28) | D-fructose + alpha-D-glucose -> D-glucono-1,5-lactone + D-sorbitol | cytosol | 1.1.99.28 | KAH2081796.1 | -
UF01522_C: D-Glucono-1.5-lactone lactonohydrolase (3.1.1.17) | D-glucono-1,5-lactone + H2O -> D-gluconate + H+ | cytosol | 3.1.1.17 | KAH2082340.1 | -
UF01292_C: ATP:D-Gluconate 6-phosphotransferase (2.7.1.12) | ATP(4-) + D-gluconate -> 6-phosphonatooxy-D-gluconate + ADP(3-) + H+ | cytosol | 2.7.1.12 | KAH2069216.1 | -
UF01270_C: dATP:D-fructose 6-phosphotransferase (2.7.1.1) | dATP(4-) + D-fructose -> dADP(3-) + beta-D-fructofuranose 6-phosphate(2-) + H+ | cytosol | 2.7.1.1 | KAH2082024.1 | -
UF01282_C: ATP:D-fructose-6-phosphate 1-phosphotransferase (2.7.1.11) | beta-D-fructofuranose 6-phosphate(2-) + UTP(4-) -> beta-D-fructofuranose 1,6-bisphosphate(4-) + H+ + UDP(3-) | cytosol | 2.7.1.11 | KAH2066157.1 | -
UF01618_C: D-Fructose 1.6-bisphosphate 1-phosphohydrolase (3.1.3.11) | beta-D-fructofuranose 1,6-bisphosphate(4-) + H2O -> beta-D-fructofuranose 6-phosphate(2-) + phosphate | cytosol | 3.1.3.11 | KAH2084441.1 | -
UF01284_C: ATP:D-fructose-6-phosphate 1-phosphotransferase (2.7.1.11) | ATP(4-) + beta-D-fructofuranose 6-phosphate(2-) -> ADP(3-) + beta-D-fructofuranose 1,6-bisphosphate(4-) + H+ | cytosol | 2.7.1.11 | KAH2066157.1 | -
UF02171_C: D-mannose-6-phosphate aldose-ketose-isomerase (5.3.1.8) | beta-D-fructofuranose 6-phosphate(2-) <-> alpha-D-mannose 6-phosphate(2-) | cytosol | 5.3.1.8 | KAH2063039.1 | -
UF02231_C: D-mannose 6-phosphate 1.6-phosphomutase (5.4.2.8) | alpha-D-mannose 6-phosphate(2-) <-> alpha-D-mannose 1-phosphate(2-) | cytosol | 5.4.2.8 | KAH2080941.1 | -
UF01608_C: (3.1.3.-) | H2O + alpha-D-mannose 1-phosphate(2-) -> D-mannose + phosphate | cytosol | 3.1.3.- | - | -
UF01266_C: ATP:D-mannose 6-phosphotransferase (2.7.1.1) | dATP(4-) + D-mannose -> dADP(3-) + H+ + alpha-D-mannose 6-phosphate(2-) | cytosol | 2.7.1.1 | KAH2082024.1 | -
UF01269_C: ITP:D-mannose 6-phosphotransferase (2.7.1.1) | ITP(4-) + D-mannose -> H+ + IDP(3-) + alpha-D-mannose 6-phosphate(2-) | cytosol | 2.7.1.1 | KAH2082024.1 | -
UF01274_C: ATP:D-mannose 6-phosphotransferase (2.7.1.1|2.7.1.7) | ATP(4-) + D-mannose -> ADP(3-) + H+ + alpha-D-mannose 6-phosphate(2-) | cytosol | 2.7.1.1, 2.7.1.7 | KAH2082024.1 | -
UF01725_C: Epimelibiose galactohydrolase (3.2.1.22) | D-galactopyranose + D-mannose <-> epimelibiose + H2O | cytosol | 3.2.1.22 | KAH2084135.1 or KAH2084138.1 | -
UF02172_C: D-Glucose 6-phosphate ketol-isomerase (5.3.1.9) | alpha-D-glucose 6-phosphate(2-) <-> beta-D-fructofuranose 6-phosphate(2-) | cytosol | 5.3.1.9 | KAH2074952.1 | -
UF01271_C: ITP:D-fructose 6-phosphotransferase (2.7.1.1) | D-fructose + ITP(4-) -> beta-D-fructofuranose 6-phosphate(2-) + H+ + IDP(3-) | cytosol | 2.7.1.1 | KAH2082024.1 | -
UF01273_C: ATP:D-fructose 6-phosphotransferase (2.7.1.1|2.7.1.4) | ATP(4-) + D-fructose -> ADP(3-) + beta-D-fructofuranose 6-phosphate(2-) + H+ | cytosol | 2.7.1.1, 2.7.1.4 | KAH2082024.1 | -
UF01326_C: ATP:D-fructose 1-phosphotransferase (2.7.1.3) | ATP(4-) + D-fructose -> ADP(3-) + D-fructofuranose 1-phosphate(2-) + H+ | cytosol | 2.7.1.3 | KAH2072960.1 | -
UF01664_C: (3.1.3.68) | D-fructofuranose 1-phosphate(2-) + H2O -> D-fructose + phosphate | cytosol | 3.1.3.68 | KAH2080302.1 | -
UF02255_C: L-Tryptophan -tRNA(Trp) ligase (AMP-forming) (6.1.1.2) | ATP(4-) + TRNA(Trp) + L-tryptophan zwitterion -> AMP(2-) + diphosphate(3-) + Trp-tRNA(Trp) | cytosol | 6.1.1.2 | KAH2090636.1 | -
UF01951_C: chorismate pyruvate-lyase (amino-accepting anthranilate-forming) (4.1.3.27) | chorismate(2-) + ammonium -> anthranilate + H2O + H+ + pyruvate | cytosol | 4.1.3.27 | KAH2064896.1 | -
UF02235_C: Chorismate pyruvatemutase (5.4.99.5) | chorismate(2-) -> (1s,4s)-prephenate(2-) | cytosol | 5.4.99.5 | KAH2085752.1 | -
UF02100_C: prephenate hydro-lyase (decarboxylating phenylpyruvate-forming) (4.2.1.51|4.2.1.91) | H+ + (1s,4s)-prephenate(2-) -> CO2 + H2O + keto-phenylpyruvate | cytosol | 4.2.1.51, 4.2.1.91 | KAH2063746.1 | -
UF00324_C: Phenylpyruvate:oxygen oxidoreductase (hydroxylating.decarboxylating) (1.13.11.27) | dioxygen + keto-phenylpyruvate -> (2-hydroxyphenyl)acetate + CO2 | cytosol | 1.13.11.27 | KAH2068115.1 or KAH2084500.1 | -
UF01954_C: 4-amino-4-deoxychorismate pyruvate-lyase (4.1.3.38) | 4-amino-4-deoxychorismate(1-) -> 4-aminobenzoate + H+ + pyruvate | cytosol | 4.1.3.38 | KAH2090637.1 or KAH2090635.1 | -
UF01474_C: UTP:N-acetyl-D-glucosamine-1-phosphate uridylyltransferase (2.7.7.23) | N-acetyl-alpha-D-glucosamine 1-phosphate(2-) + H+ + UTP(4-) -> diphosphate(3-) + UDP-N-acetyl-alpha-D-glucosamine(2-) | cytosol | 2.7.7.23 | KAH2073560.1 | -
UF01102_C: UDP-N-acetyl-D-glucosamine:chitin 4-beta-N-acetylglucosaminyl-transferase (2.4.1.16) | UDP-N-acetyl-alpha-D-glucosamine(2-) -> Chitin monomer + H+ + UDP(3-) | cytosol | 2.4.1.16 | KAH2088311.1 | -
UF01716_C: chitinase (3.2.1.14) | Chitin monomer + H2O -> N-acetyl-D-glucosamine | cytosol | 3.2.1.14 | KAH2077241.1 | -
UF01771_C: Chitin amidohydrolase (3.5.1.41) | Chitin monomer + H2O -> acetate + chitosan + H+ | cytosol | 3.5.1.41 | KAH2070763.1 | -
UF01715_C: (3.2.1.132) | chitosan + H2O -> 2-dehydro-D-gluconate + H+ | cytosol | 3.2.1.132 | KAH2069511.1 or KAH2082652.1 | -
UF02405_C: artificial | 4.9208 Chitin monomer -> chitin 1 g | cytosol | - | - | -
UF01482_C: UTP:D-glucose-1-phosphate uridylyltransferase (2.7.7.9|2.7.7.64) | alpha-D-glucose 1-phosphate(2-) + H+ + UTP(4-) -> diphosphate(3-) + UDP-D-glucose(2-) | cytosol | 2.7.7.9, 2.7.7.64 | KAH2070085.1 | -
UF01093_C: (2.4.1.11) | H2O + UDP-D-glucose(2-) -> Glycogen C6H10O5 + H+ + UDP(3-) | cytosol | 2.4.1.11 | KAH2077372.1 | -
UF01092_C: (2.4.1.1) | Glycogen C6H10O5 + phosphate -> alpha-D-glucose 1-phosphate(2-) | cytosol | 2.4.1.1 | KAH2075413.1 | -
UF02226_C: D-Glucose 1-phosphate 1.6-phosphomutase (5.4.2.2|5.4.2.5) | alpha-D-glucose 6-phosphate(2-) <-> alpha-D-glucose 1-phosphate(2-) | cytosol | 5.4.2.2, 5.4.2.5 | KAH2090685.1 | -
UF01468_C: UDP-glucose:D-galactose-1-phosphate uridylyltransferase (2.7.7.12) | alpha-D-galactose 1-phosphate(2-) + UDP-D-glucose(2-) <-> alpha-D-glucose 1-phosphate(2-) + UDP-alpha-D-galactose(2-) | cytosol | 2.7.7.12 | KAH2087351.1 | -
UF02159_C: UDP-glucose 4-epimerase UDP-D-glucose 4-epimerase (5.1.3.2) | UDP-alpha-D-galactose(2-) <-> UDP-D-glucose(2-) | cytosol | 5.1.3.2, 5.1.3.3 | KAH2091549.1 or KAH2071174.1 | -
UF01094_C: Glycogen synthase (2.4.1.11) | H2O + UDP-D-glucose(2-) -> (1,4-alpha-D-glucosyl)n + H+ + UDP(3-) | cytosol | 2.4.1.11 | KAH2077372.1 | -
UF01104_C: (2.4.1.18) | (1,4-alpha-D-glucosyl)n -> Glycogen C6H10O5 | cytosol | 2.4.1.18 | KAH2089270.1 | -
UF01729_C: (3.2.1.3) | Glycogen C6H10O5 + H2O -> alpha-D-glucose | cytosol | 3.2.1.3 | KAH2090546.1 or KAH2066640.1 | -
UF01272_C: ATP:D-glucose 6-phosphotransferase (2.7.1.1|2.7.1.2) | ATP(4-) + alpha-D-glucose -> ADP(3-) + alpha-D-glucose 6-phosphate(2-) + H+ | cytosol | 2.7.1.1, 2.7.1.2 | KAH2082024.1 | -
UF01101_C: UDPglucose:D-glucose-6-phosphate 1-D-glucosyltransferase (2.4.1.15) | alpha-D-glucose 6-phosphate(2-) + UDP-D-glucose(2-) -> H+ + alpha,alpha-trehalose 6-phosphate(2-) + UDP(3-) | cytosol | 2.4.1.15 | KAH2091761.1 | -
UF01620_C: Trehalose-6-phosphate phosphohydrolase (3.1.3.12) | H2O + alpha,alpha-trehalose 6-phosphate(2-) -> phosphate + alpha,alpha-trehalose | cytosol | 3.1.3.12 | KAH2091761.1 | -
UF01728_C: alpha.alpha-trehalose glucohydrolase (3.2.1.28) | H2O + alpha,alpha-trehalose -> 2 alpha-D-glucose | cytosol | 3.2.1.28 | KAH2079791.1 | -
UF01713_C: glycosidase (3.2.1.-) | H2O + salicin <-> salicyl alcohol + alpha-D-glucose | cytosol | 3.2.1.- | - | -
UF01722_C: (3.2.1.21) | alpha-D-glucose + hydroquinone -> arbutin + H2O | cytosol | 3.2.1.21 | KAH2085034.1 | -
UF02420_C: artificial | 2.9211 alpha,alpha-trehalose -> Trehalose 1 g | cytosol | - | - | -
UF01738_C: alpha.alpha-Trehalose-6-phosphate phosphoglucohydrolase (3.2.1.93) | H2O + alpha,alpha-trehalose 6-phosphate(2-) -> alpha-D-glucose 6-phosphate(2-) + alpha-D-glucose | cytosol | 3.2.1.93 | KAH2087356.1 | -
UF02243_C: 1D-myo-inositol-3-phosphate lyase (isomerizing) (5.5.1.4) | alpha-D-glucose 6-phosphate(2-) -> 1D-myo-inositol 1-phosphate | cytosol | 5.5.1.4 | KAH2090577.1 | -
UF02244_C: 1D-myo-inositol-3-phosphate lyase (isomerizing) (5.5.1.4) | alpha-D-glucose 6-phosphate(2-) -> 1D-myo-inositol 3-phosphate | cytosol | 5.5.1.4 | KAH2090577.1 | -
UF01630_C: 1D-myo-inositol 3-phosphate phosphohydrolase (3.1.3.25) | H2O + 1D-myo-inositol 3-phosphate -> myo-Inositol + phosphate | cytosol | 3.1.3.25 | KAH2082367.1 | -
UF02408_C: artificial | 5.5507 Glycogen C6H10O5 -> glycogen 1 g | cytosol | - | - | -
UF01108_C: UDPglucose:1.3-D-glucan 3-D-glucosyltransferase (2.4.1.34) | UDP-D-glucose(2-) -> (1->3)-beta-D-glucan + H+ + UDP(3-) | cytosol | 2.4.1.34 | KAH2089781.1 | -
UF01734_C: 1.3-D-Glucan glucanohydrolase (3.2.1.58) | (1->3)-beta-D-glucan + H2O -> alpha-D-glucose | cytosol | 3.2.1.58 | KAH2090521.1 | -
UF02407_C: artificial | 6.1736 (1->3)-beta-D-glucan -> (1->3)-beta-D-glucan 1 g | cytosol | - | - | -
UF01843_C: UTP phosphohydrolase (3.6.1.5|3.6.1.39) | H2O + UTP(4-) -> H+ + phosphate + UDP(3-) | cytosol | 3.6.1.5, 3.6.1.39 | KAH2089228.1 | -
UF02406_C: artificial | 0.954 dATP(4-) + 0.636 dCTP(4-) + 0.636 dGTP(4-) + 0.954 dTTP(4-) + H2O + 3.179 H+ -> DNA 1 g + 3.179 diphosphate(3-) | cytosol | - | - | -
UF02254_C: L-Arginine:tRNA(Arg) ligase (AMP-forming) (6.1.1.19) | L-argininium + ATP(4-) + TRNA(Arg) -> AMP(2-) + Arg-tRNA(Arg) + diphosphate(3-) | cytosol | 6.1.1.19 | KAH2088255.1 | -
UF02251_C: L-Cysteine:tRNA(Cys) ligase (AMP-forming) (6.1.1.16) | ATP(4-) + L-cysteine zwitterion + TRNA(Cys) -> AMP(2-) + Cys-tRNA(Cys) + diphosphate(3-) | cytosol | 6.1.1.16 | KAH2089353.1 | -
UF02260_C: L-Leucine:tRNA(Leu) ligase (AMP-forming) (6.1.1.4) | ATP(4-) + L-leucine zwitterion + TRNA(Leu) -> AMP(2-) + Leu-tRNA(Leu) + diphosphate(3-) | cytosol | 6.1.1.4 | KAH2089802.1 | -
UF02246_C: L-Methionine:tRNAMet ligase (AMP-forming) (6.1.1.10) | ATP(4-) + L-methionine zwitterion + TRNA(Met) -> AMP(2-) + Met-tRNA(Met) + diphosphate(3-) | cytosol | 6.1.1.10 | KAH2086239.1 | -
UF02256_C: L-Phenylalanine:tRNA(Ala) ligase (AMP-forming) (6.1.1.20) | ATP(4-) + L-phenylalanine zwitterion + TRNA(Phe) -> AMP(2-) + Phe-tRNA(Phe) + diphosphate(3-) | cytosol | 6.1.1.20 | KAH2088081.1 | -
UF02247_C: L-Serine:tRNA(Ser) ligase (AMP-forming) (6.1.1.11) | ATP(4-) + L-serine zwitterion + TRNA(Ser) -> AMP(2-) + diphosphate(3-) + Ser-tRNA(Ser) | cytosol | 6.1.1.11 | KAH2079157.1 | -
UF02245_C: L-Tyrosine:tRNA(Tyr) ligase (AMP-forming) (6.1.1.1) | ATP(4-) + TRNA(Tyr) + L-tyrosine zwitterion -> AMP(2-) + diphosphate(3-) + Tyr-tRNA(Tyr) | cytosol | 6.1.1.1 | KAH2081483.1 | -
UF01775_C: Urea amidohydrolase (3.5.1.5) | H2O + 2 H+ + Urea -> CO2 + 2 ammonium | cytosol | 3.5.1.5 | KAH2087981.1 | -
UF01053_C: Tetradecanoyl-[acyl-carrier protein]:malonyl-[acyl-carrier-protein] C-acyltransferase (decarboxylating) (2.3.1.86) | H+ + malonyl-[acp] + tetradecanoyl-[acp] -> 3-oxo-hexadecanoyl-[acp] + holo-[acp] + CO2 | cytosol | 2.3.1.41, 2.3.1.85, 2.3.1.86, 2.3.1.179, 2.3.1.- | KAH2067799.1 | -
UF01888_C: L-tyrosine carboxy-lyase (tyramine-forming) (4.1.1.25|4.1.1.28) | H+ + L-tyrosine zwitterion -> CO2 + tyraminium(1+) | cytosol | 4.1.1.25, 4.1.1.28 | KAH2079786.1 | -
UF00753_C: Tyramine:oxygen oxidoreductase(deaminating)(flavin-containing) (1.4.3.4|1.4.3.21|1.4.9.2) | H2O + dioxygen + tyraminium(1+) -> (4-hydroxyphenyl)acetaldehyde + hydrogen peroxide + ammonium | cytosol | 1.4.3.4, 1.4.3.21, 1.4.9.2 | KAH2085528.1 or KAH2082615.1 or KAH2072833.1 or KAH2082010.1 | -
UF01890_C: L-phenylalanine carboxy-lyase (phenylethylamine-forming) (4.1.1.28|4.1.1.53) | H+ + L-phenylalanine zwitterion -> CO2 + 2-phenylethanaminium | cytosol | 4.1.1.28, 4.1.1.53 | KAH2079786.1 | -
UF00752_C: Phenethylamine:oxygen oxidoreductase (deaminating) (1.4.3.4|1.4.3.21) | H2O + dioxygen + 2-phenylethanaminium -> hydrogen peroxide + ammonium + phenylacetaldehyde | cytosol | 1.4.3.4, 1.4.3.21 | KAH2085528.1 or KAH2082615.1 or KAH2072833.1 or KAH2082010.1 | -
UF02133_C: L-phenylalanine ammonia-lyase (trans-cinnamate-forming) (4.3.1.24|4.3.1.25) | L-phenylalanine zwitterion -> trans-cinnamate(1-) + ammonium | cytosol | 4.3.1.24, 4.3.1.25 | KAH2070170.1 | -
UF02388_C: acetyl-CoA:carbon-dioxide ligase (ADP-forming) (6.4.1.2) | acetyl-CoA(4-) + ATP(4-) + hydrogencarbonate -> ADP(3-) + H+ + malonyl-CoA(5-) + phosphate | cytosol | 6.4.1.2, 6.3.4.14 | KAH2083228.1 | -
UF01549_c: acetyl-CoA hydrolase (3.1.2.1) | acetyl-CoA(4-) + H2O -> acetate + coenzyme A(4-) + H+ | cytosol | - | KAH2088861.1 | -
UF01335_C: ATP:(R)-mevalonate 5-phosphotransferase (2.7.1.36) | ATP(4-) + (R)-mevalonate -> (R)-5-phosphonatomevalonate(3-) + ADP(3-) + H+ | cytosol | 2.7.1.36 | KAH2076530.1 | -
UF01416_C: ATP:(R)-5-phosphomevalonate phosphotransferase (2.7.4.2) | (R)-5-phosphonatomevalonate(3-) + ATP(4-) -> (R)-5-diphosphonatomevalonate(4-) + ADP(3-) | cytosol | 2.7.4.2 | KAH2089255.1 | -
UF01893_C: ATP:(R)-5-diphosphomevalonate carboxy-lyase (adding ATP) (4.1.1.33) | (R)-5-diphosphonatomevalonate(4-) + ATP(4-) -> ADP(3-) + CO2 + isopentenyl diphosphate + phosphate | cytosol | 4.1.1.33 | KAH2087008.1 | -
UF01149_C: Dimethylallyl-diphosphate:isopentenyl-diphosphate dimethylallyltranstransferase (2.5.1.1) | dimethylallyl diphosphate + isopentenyl diphosphate -> geranyl diphosphate(3-) + diphosphate(3-) | cytosol | 2.5.1.1 | KAH2064890.1 | -
UF01150_C: Geranyl-diphosphate:isopentenyl-diphosphate geranyltrans-transferase (2.5.1.10) | geranyl diphosphate(3-) + isopentenyl diphosphate -> 2-trans,6-trans-farnesyl diphosphate(3-) + diphosphate(3-) | cytosol | 2.5.1.10 | KAH2064890.1 | -
UF01157_C: trans.trans-Farnesyl-diphosphate:isopentenyl-diphosphate farnesyltranstransferase (2.5.1.29) | 2-trans,6-trans-farnesyl diphosphate(3-) + isopentenyl diphosphate -> geranylgeranyl diphosphate(3-) + diphosphate(3-) | cytosol | 2.5.1.29 | KAH2064890.1 | -
UF01160_C: geranylgeranyl-diphosphate:geranylgeranyl-diphosphate geranylgeranyltransferase (15-cis-phytoene forming) (2.5.1.32) | 2 geranylgeranyl diphosphate(3-) -> 15-cis-phytoene + 2 diphosphate(3-) | cytosol | 2.5.1.32 | - | -
UF02175_C: Isopentenyl-diphosphate delta3-delta2-isomerase (5.3.3.2) | isopentenyl diphosphate <-> dimethylallyl diphosphate | cytosol | 5.3.3.2 | KAH2083613.1 | -
UF01955_c: (S)-3-hydroxy-3-methylglutaryl-CoA acetoacetate-lyase (acetyl-CoA-forming) (4.1.3.4) | (S)-3-hydroxy-3-methylglutaryl-CoA -> acetoacetate + acetyl-CoA(4-) | cytosol | - | KAH2070096.1 or KAH2075361.1 | -
UF01516_c: sterol estarase (3.1.1.13) | ergosterol ester + H2O -> ergosterol + fatty acid | cytosol | - | KAH2081494.1 | -
UF01810_C: 5.10-Methenyltetrahydrofolate 5-hydrolase (decyclizing) (3.5.4.9) | 10-formyltetrahydrofolate(2-) + H+ <-> H2O + (6R)-5,10-methenyltetrahydrofolate | cytosol | 3.5.4.9 | KAH2075868.1 | -
UF02091_C: L-serine hydro-lyase (adding homocysteine  L-cystathionine-forming) (4.2.1.22) | L-homocysteine zwitterion + L-serine zwitterion -> L-cystathionine dizwitterion + H2O | cytosol | 4.2.1.22 | KAH2069833.1 | -
UF02143_C: L-cystathionine cysteine-lyase (deaminating 2-oxobutanoate-forming) (4.4.1.1) | L-cystathionine dizwitterion + H2O -> 2-oxobutanoate + L-cysteine zwitterion + ammonium | cytosol | 4.4.1.1 | KAH2088745.1 | -
UF02144_C: L-cysteine hydrogen-sulfide-lyase (deaminating pyruvate-forming) (4.4.1.1) | L-cysteine zwitterion + H2O -> hydrogen sulfide + ammonium + pyruvate | cytosol | 4.4.1.1 | KAH2088745.1 | -
UF02151_C: L-cystathionine L-homocysteine-lyase (deaminating; pyruvate-forming) | L-cystathionine dizwitterion + H2O -> L-homocysteine zwitterion + ammonium + pyruvate | cytosol | 4.4.1.8, 4.4.1.13 | KAH2078867.1 or KAH2063907.1 | -
UF01170_C: ATP:L-methionine S-adenosyltransferase (2.5.1.6) | ATP(4-) + H2O + L-methionine zwitterion -> S-adenosyl-L-methionine zwitterion + phosphate + diphosphate(3-) | cytosol | 2.5.1.6 | KAH2080296.1 | -
UF00836_C: malonyl-[acyl-carrier protein] O-methyltransferase (2.1.1.197) | S-adenosyl-L-methionine zwitterion + malonyl-[acp] -> S-adenosyl-L-homocysteine zwitterion + malonate-methylester-[acp] | cytosol | 2.1.1.197 | - | -
UF01029_C: beta-ketoacyl-[acyl-carrier-protein] synthase I (2.3.1.41) | malonyl-[acp] + malonate-methylester-[acp] -> 3-ketoglutarate-methylester-[acp] + holo-[acp] | cytosol | 2.3.1.41, 2.3.1.85, 2.3.1.86, 2.3.1.179, 2.3.1.- | KAH2067799.1 | -
UF01666_C: 3'-phospho-5'-adenylyl sulfate 3'-phosphohydrolase (3.1.3.7) | H2O + 3'-phosphonato-5'-adenylyl sulfate(4-) -> 5'-adenylyl sulfate(2-) + phosphate | cytosol | 3.1.3.7 | KAH2065317.1 or KAH2075499.1 | -
UF01481_C: APS:ATP adenylyltransferase (2.7.7.53) | 5'-adenylyl sulfate(2-) + ATP(4-) -> P(1),P(4)-bis(5'-adenosyl) tetraphosphate(4-) + sulfate | cytosol | 2.7.7.53 | KAH2088811.1 | -
UF01827_C: (3.6.1.17|3.6.1.40.5) | P(1),P(4)-bis(5'-adenosyl) tetraphosphate(4-) + H2O -> AMP(2-) + ATP(4-) + 2 H+ | cytosol | 3.6.1.17, 3.6.1.40 | KAH2089807.1 | -
UF01114_C: purine-nucleoside phosphorylase (2.4.2.1) | ATP(4-) + 5'-deoxyadenosine + H2O + H+ -> adenine + ADP(3-) + D-5-deoxyribose 1-phosphate | cytosol | 2.4.2.1 | KAH2076887.1 | -
UF02878_C: NoEC | D-5-deoxyribose 1-phosphate <-> D-5-deoxyribulose 1-phosphate | cytosol | - | - | -
UF01319_C: ATP:N-ribosylnicotinamide 5'-phosphotransferase (2.7.1.22) | ATP(4-) + N-ribosylnicotinamide -> ADP(3-) + H+ + NMN(-) | cytosol | 2.7.1.22 | KAH2084479.1 | -
UF01378_C: ATP:shikimate 3-phosphotransferase (2.7.1.71) | ATP(4-) + shikimate -> ADP(3-) + 2 H+ + shikimate 5-phosphate(3-) | cytosol | 2.7.1.71 | KAH2072804.1 | -
UF01397_C: ATP:ethanolamine O-phosphotransferase (2.7.1.82) | ATP(4-) + ethanolaminium(1+) -> ADP(3-) + O-phosphonatoethanaminium(1-) + H+ | cytosol | 2.7.1.82 | KAH2070553.1 | -